Lactobacillus plantarum strain Nizo2877 (Tjmoutinho/Lactobacillus): Exchange and demand reactions
Organism: Lactiplantibacillus plantarum
103 reactions.

Boundary reactions, extracellular, both ways: H+; L-methionine R-oxide; Pb; Glycine; L-alanylglycine; ala-L-Thr-L; ala-L-glu-L; Salicin; Cd2+; GLUM; D-Fructose; Glycerol-3-phosphate; H2O; L-Glutamate; Na+; Cu2+; L-Arabinose; D-Mannitol; Cys-Gly; GLCN; NH3; Fe2+; Maltose; Glycerol; Gly-Met; Phosphate; L-Methionine; Choline sulfate; Zn2+; Choline; ala-L-asp-L; Sucrose; Dulcose; Gly-Phe; D-Serine; L-Serine; Xylose; Ferrichrome; D-Methionine; N-Acetyl-D-glucosamine; Butyro-betaine; Gly-Cys; Ursin; XAN; Gly-Gln; Allantoin; Riboflavin; Sorbitol; D-Alanine; Galactose; Cytosine; Mg; L-Malate; D-Mannose; Thiamin; L-Lactate; L-Lysine; BET; Gly-Tyr; fe3; Mn2+; Co2+; ARSENOBETAINE; L-Methionine S-oxide; 2-Oxoglutarate; Hg2+; Ala-Leu; gly-asp-L; D-Glucose; Citrate; Succinate; TRHL; D-Ribose; HYXN; crotonobetaine; gly-pro-L; Gly-Leu; BIOT; O2; gly-glu-L; Ala-Gln; Uracil; L-Glutamine; met-L-ala-L; gly-asn-L; K+; Ala-His; CELB; CO2; ocdca; Heme; Menaquinone 7; PAN; Spermidine; Sulfate; L-Valine; L-Isoleucine; Folate; Lanosterol; Nicotinamide ribonucleotide; Ca2+; Cl-.

Boundary reactions, cytosol, both ways: Biomass.